One subsystem of 1547597.7 (emmamglass/ProbioticsAndWomensHealth), a genome-scale metabolic model of Sanguibacteroides justesenii: 12 reactions and 11 genes.
The model file names no subsystems; reactions are grouped by the subsystem or pathway that their identifiers have in BiGG, VMH, KEGG or MetaCyc, so a group may be only a fragment of its pathway.
Gene identifiers with a prefix, such as sdz:Asd1617_00381, appear to be sequence matches in KEGG and can belong to other species.

- Pantoate + NADP <=> 2-Dehydropantoate + NADPH + H+ in the cytosol. (R)-Pantoate:NADP+ 2-oxidoreductase (EC 1.1.1.169), encoded by sdz:Asd1617_00381.
- H2O + 3-Methyl-2-oxobutanoate + 5-10-Methylenetetrahydrofolate <=> Tetrahydrofolate + 2-Dehydropantoate in the cytosol. 3-CH3-2-OXOBUTANOATE-OH-CH3-XFER-RXN (EC 2.1.2.11), encoded by buy:D8S85_06560.
- Pantetheine + ATP <=> Phosphopantetheine + ADP + H+ in the cytosol. ATP:pantothenate 4'-phosphotransferase (EC 2.7.1.33, 2.7.1.34), encoded by buy:D8S85_16885.
- ATP + Phosphopantetheine => PPi + Dephospho-CoA in the cytosol. Pantetheine-Phosphate Adenylyltransferase (EC 2.7.7.3), encoded by buy:D8S85_06670.
- Dephospho-CoA + ATP => ADP + CoA + H+ in the cytosol. Dephospho-Coa Kinase (EC 2.7.1.24), encoded by buy:D8S85_08635 or pdt:Prede_1602.
- H2O + ACP <=> apo-ACP + 2 H+ + Phosphopantetheine in the cytosol. [Acyl-carrier-protein] 4'-pantetheine-phosphohydrolase (EC 3.1.4.14), encoded by buy:D8S85_05335.
- apo-ACP + CoA <=> Adenosine 3-5-bisphosphate + ACP in the cytosol. CoA:apo-[acyl-carrier-protein] pantetheinephosphotransferase (EC 2.7.8.-, 2.7.8.7), encoded by buy:D8S85_10990 or nci:NCTC10296_00707.
- ATP + PAN <=> ADP + H+ + 4-phosphopantothenate in the cytosol. ATP:pantothenate 4'-phosphotransferase (EC 2.7.1.33), encoded by buy:D8S85_16885.
- 4-phosphopantothenate + CTP + L-Cysteine => PPi + CMP + 2 H+ + (R)-4'-Phosphopantothenoyl-L-cysteine in the cytosol. (R)-4'-Phosphopantothenate:L-Cysteine Ligase (EC 6.3.2.5), encoded by buy:D8S85_08000.
- (R)-4'-Phosphopantothenoyl-L-cysteine + H+ => Phosphopantetheine + CO2 in the cytosol. N-[(R)-4'-Phosphopantothenoyl]-L-cysteine carboxy-lyase (EC 4.1.1.36), encoded by buy:D8S85_08000.
- N-Pantothenoylcysteine + ATP <=> ADP + H+ + (R)-4'-Phosphopantothenoyl-L-cysteine in the cytosol. ATP:pantothenate 4'-phosphotransferase (EC 2.7.1.33), encoded by buy:D8S85_16885.
- 2 Pyruvate + H+ => ALCTT + CO2 in the cytosol. Acetolactate Synthase (EC 2.2.1.6), encoded by cle:Clole_1708.

Subsystem: Pantothenate and CoA biosynthesis